One subsystem of Path2Models BMID000000142297, a genome-scale metabolic model of Arthrobacter sp. Rue61a: 2 reactions and 2 genes.
The model assigns no subsystems; reactions are grouped by the KEGG pathway of their KEGG reaction, so a group may be only a fragment of its pathway. Arrows are two-way because the pipeline did not curate directions.

1. (N-Acetylneuraminyl)-galactosylglucosylceramide N-acetylgalactosaminyltransferase, EC 2.4.1.165, 2.4.1.92
   H(+) + UDP + beta-D-GalNAc-(1->4)-[alpha-Neu5Ac-(2->3)]-beta-D-Gal-(1->4)-beta-D-Glc-(1<->1')-Cer <=> UDP-N-acetyl-alpha-D-galactosamine + alpha-N-acetylneuraminyl-(2->3)-alpha-D-galactosyl-(1->4)-beta-D-glucosyl-(1<->1)-ceramide  (intracellular)
   Genes: ARUE_c08810 or ARUE_c42340

2. N-Acetyl-D-galactosaminyl-(N-acetylneuraminyl)-D-galactosyl-D- glucosylceramide N-acetylhexosaminohydrolase, EC 3.2.1.52
   H2O + beta-D-GalNAc-(1->4)-[alpha-Neu5Ac-(2->3)]-beta-D-Gal-(1->4)-beta-D-Glc-(1<->1')-Cer <=> N-acetyl-D-galactosamine + alpha-N-acetylneuraminyl-(2->3)-alpha-D-galactosyl-(1->4)-beta-D-glucosyl-(1<->1)-ceramide  (intracellular)
   Genes: ARUE_c08810 or ARUE_c42340

Subsystem: Glycosphingolipid biosynthesis - ganglio series